One subsystem of Lactobacillus paucivorans strain DSM 22467 (Tjmoutinho/Lactobacillus), a genome-scale metabolic model of Levilactobacillus paucivorans: 7 reactions and 5 genes.
The model file names no subsystems; reactions are grouped by the subsystem or pathway that their identifiers have in BiGG, VMH, KEGG or MetaCyc, so a group may be only a fragment of its pathway.

- ATP + L-Lysine + UDP-N-acetylmuramoyl-L-alanyl-D-glutamate ⇌ ADP + Phosphate + H+ + UDP-N-acetylmuramoyl-L-alanyl-D-glutamyl-L-lysine in the cytosol. UDP-N-acetylmuramoyl-L-alanyl-D-glutamate:L-lysine gamma-ligase (ADP-forming) (EC 6.3.2.7), encoded by 616990_._3_._peg_._1506.
- H2O + Bactoprenyl diphosphate → Phosphate + 2 H+ + Undecaprenylphosphate in the cytosol. Undecaprenyl-diphosphate phosphohydrolase (EC 3.6.1.27), encoded by 616990_._3_._peg_._901.
- Undecaprenylphosphate + UDPMurAc(oyl-L-Ala-D-gamma-Glu-L-Lys-D-Ala-D-Ala) ⇌ UMP + MurAc(oyl-L-Ala-D-gamma-Glu-L-Lys-D-Ala-D-Ala)-diphospho- undecaprenol in the cytosol. UDPMurAc(oyl-L-Ala-D-gamma-Glu-L-Lys-D-Ala-D-Ala):undecaprenyl-phosphate phospho-N-acetylmuramoyl-pentapeptide-transferase (EC 2.7.8.13), encoded by 616990_._3_._peg_._1418.
- Undecaprenylphosphate + UDP-N-acetylmuramoyl-L-alanyl-D-glutamyl-6-carboxy-L-lysyl-D-alanyl- D-alanine ⇌ UMP + Undecaprenyl-diphospho-N-acetylmuramoyl-L-alanyl-D-glutamyl-meso-2-6-diaminopimeloyl-D-alanyl-D-alanine in the cytosol. UDP-N-acetylmuramoyl-L-alanyl-gamma-D-glutamyl-meso-2,6-diaminopimeloyl-D-alanyl-D-alanine:undecaprenyl-phosphate phospho-N-acetylmuramoyl-pentapeptide-transferase (EC 2.7.8.13), encoded by 616990_._3_._peg_._1418.
- UDP-N-acetylglucosamine + Undecaprenyl-diphospho-N-acetylmuramoyl-L-alanyl-D-glutamyl-meso-2-6-diaminopimeloyl-D-alanyl-D-alanine ⇌ UDP + Undecaprenyl-diphospho-N-acetylmuramoyl--N-acetylglucosamine-L-ala-D-glu-meso-2-6-diaminopimeloyl-D-ala-D-ala in the cytosol. UDP-N-acetyl-D-glucosamine:undecaprenyl-diphospho-N-acetylmuramoyl-L-alanyl-gamma-D-glutamyl-meso-2,6-diaminopimeloyl-D-alanyl-D-alanine 4-beta-N-acetylglucosaminlytransferase (EC 2.4.1.227), encoded by 616990_._3_._peg_._1416.
- UDP-N-acetylglucosamine + MurAc(oyl-L-Ala-D-gamma-Glu-L-Lys-D-Ala-D-Ala)-diphospho- undecaprenol ⇌ UDP + Undecaprenyl-diphospho-N-acetylmuramoyl-(N-acetylglucosamine)-L-alanyl-gamma-D-glutamyl-L-lysyl-D-alanyl-D-alanine in the cytosol. UDP-N-acetyl-D-glucosamine:N-acetyl-alpha-D-muramyl(oyl-L-Ala-gamma-D-Glu-L-Lys-D-Ala-D-Ala)-diphosphoundecaprenol 4-beta-N-acetylglucosaminlytransferase (EC 2.4.1.227), encoded by 616990_._3_._peg_._1416.
- ATP + NH3 + Undecaprenyl-diphospho-N-acetylmuramoyl-(N-acetylglucosamine)-L-alanyl-gamma-D-glutamyl-L-lysyl-D-alanyl-D-alanine → ADP + Phosphate + H+ + Undecaprenyl-diphospho-N-acetylmuramoyl-(N-acetylglucosamine)-L-alanyl-D-isoglutaminyl-L-lysyl-D-alanyl-D-alanine in the cytosol. Undecaprenyl-diphospho-N-acetylmuramoyl-(N-acetylglucosamine)-L-alanyl-gamma-D-glutamyl-L-lysyl-D-alanyl-D-alanine:ammonia ligase (ADP-forming) (EC 6.3.5.-), encoded by 616990_._3_._peg_._1497.

Genes: 616990_._3_._peg_._1416, 616990_._3_._peg_._1418, 616990_._3_._peg_._1506, 616990_._3_._peg_._1497, 616990_._3_._peg_._901

Subsystem: Peptidoglycan biosynthesis